One subsystem of KBase model GCF_000264455.2, a genome-scale metabolic model of Tistrella mobilis KA081020-065: 15 reactions and 25 genes.
The model file names no subsystems; reactions are grouped by the subsystem or pathway that their identifiers have in BiGG, VMH, KEGG or MetaCyc, so a group may be only a fragment of its pathway.

1. L-Tyrosine:2-oxoglutarate aminotransferase, EC 2.6.1.1, 2.6.1.5, 2.6.1.57
   2-Oxoglutarate + L-Tyrosine <=> L-Glutamate + p-hydroxyphenylpyruvate  (cytosol)
   Genes: (TMO_RS19020 and TMO_RS09775 and TMO_RS26005 and TMO_RS24420 and TMO_RS22340 and TMO_RS24785 and TMO_RS16910 and TMO_RS22505 and TMO_RS26130 and TMO_RS25755 and TMO_RS10030 and TMO_RS21685 and TMO_RS16005 and TMO_RS25460 and TMO_RS27895 and TMO_RS26000) or TMO_RS00730

2. 4-Hydroxyphenylpyruvate:oxygen oxidoreductase (hydroxylating,decarboxylating), EC 1.13.11.27
   O2 + p-hydroxyphenylpyruvate <=> CO2 + Homogentisate  (cytosol)
   Genes: TMO_RS27395

3. (1R,6R)-6-hydroxy-2-succinylcyclohexa-2,4-diene-1-carboxylate hydrolyase (2-succinylbenzoate-forming), EC 4.2.1.113
   SHCHC => H2O + Succinylbenzoate  (cytosol)
   Genes: TMO_RS00160

4. O-Succinylbenzoate:CoA ligase (AMP-forming), EC 6.2.1.26
   ATP + CoA + Succinylbenzoate => PPi + AMP + H+ + Succinylbenzoyl-CoA  (cytosol)

5. O-Succinylbenzoyl-CoA 1,4-dihydroxy-2-naphthoate-lyase, EC 4.1.3.36
   Succinylbenzoyl-CoA => CoA + 1-4-Dihydroxy-2-naphthoate  (cytosol)

6. chorismate pyruvate-lyase (4-hydroxybenzoate-forming), EC 4.1.3.40
   Chorismate => Pyruvate + 4-Hydroxybenzoate  (cytosol)

7. solanesyl-diphosphate:4-hydroxybenzoate nonaprenyltransferase, EC 2.5.1.39
   4-Hydroxybenzoate + Solanesyl diphosphate <=> PPi + H+ + Nonaprenyl-4-hydroxybenzoate  (cytosol)
   Genes: TMO_RS14230

8. all-trans-octaprenyl-diphosphate:4-hydroxybenzoate 3-octaprenyltransferase, EC 2.5.1.-, 2.5.1.39
   4-Hydroxybenzoate + Farnesylfarnesylgeraniol => PPi + H+ + 3-Octaprenyl-4-hydroxybenzoate  (cytosol)
   Genes: TMO_RS14230

9. 3-octaprenyl-4-hydroxybenzoate carboxy-lyase, EC 4.1.1.-
   H+ + 3-Octaprenyl-4-hydroxybenzoate => CO2 + 2-Octaprenylphenol  (cytosol)
   Genes: TMO_RS14240 or TMO_RS04270

10. rxn03394, EC 1.14.13.-
   NADPH + O2 + H+ + 2-Octaprenylphenol => H2O + NADP + 2-Octaprenyl-6-hydroxyphenol  (cytosol)
   Genes: TMO_RS17925

11. S-adenosyl-L-methionine:3-(all-trans-octaprenyl)benzene-1,2-diol 2-O-methyltransferase, EC 2.1.1.222
   S-Adenosyl-L-methionine + 2-Octaprenyl-6-hydroxyphenol <=> S-Adenosyl-homocysteine + H+ + 2-Octaprenyl-6-methoxyphenol  (cytosol)
   Genes: TMO_RS01900

12. 3-demethylubiquinone-9 3-o-methyltransferase, EC 2.1.1.64
   S-Adenosyl-L-methionine + 2-Octaprenyl-3-methyl-5-hydroxy-6-methoxy-1,4-benzoquinone <=> S-Adenosyl-homocysteine + H+ + Ubiquinone-8  (cytosol)
   Genes: TMO_RS01900

13. Chorismate hydroxymutase, EC 5.4.4.2, 5.4.99.6
   Chorismate => Isochorismate  (cytosol)

14. rxn03397_c0, EC 2.1.1.201
   S-Adenosyl-L-methionine + 2-Octaprenyl-6-methoxy-1,4-benzoquinone => S-Adenosyl-homocysteine + H+ + 2-Octaprenyl-3-methyl-6-methoxy-1,4-benzoquinone  (cytosol)

15. 2-Octaprenyl-3-methyl-6-methoxy-1,4-benzoquinone ,NADPH2:oxygen oxidoreductase, EC 1.14.13.-
   NADPH + O2 + H+ + 2-Octaprenyl-3-methyl-6-methoxy-1,4-benzoquinone => H2O + NADP + 2-Octaprenyl-3-methyl-5-hydroxy-6-methoxy-1,4-benzoquinone  (cytosol)
   Genes: TMO_RS16020

Genes: TMO_RS01900, TMO_RS14230, TMO_RS19020, TMO_RS09775, TMO_RS26005, TMO_RS24420, TMO_RS22340, TMO_RS24785, TMO_RS16910, TMO_RS22505, TMO_RS26130, TMO_RS25755, TMO_RS10030, TMO_RS21685, TMO_RS16005, TMO_RS25460, TMO_RS27895, TMO_RS26000, TMO_RS00730, TMO_RS16020, TMO_RS27395, TMO_RS14240, TMO_RS04270, TMO_RS17925, TMO_RS00160

Subsystem: Ubiquinone and other terpenoid-quinone biosynthesis